One subsystem of AGORA 1.03 Corynebacterium tuberculostearicum SK141, a genome-scale metabolic model of Corynebacterium tuberculostearicum SK141: 4 reactions and 2 genes.

reaction | equation | compartment | EC | gene rule | PMID
Myo-inositol-1-phosphate isomerase | 1D-myo-inositol 1-phosphate(2-) ⇌ D-Glucose 6-phosphate | cytosol | - | g.2253.peg.1211 | -
Myo-Inositol 1-Phosphatase | Water + 1D-myo-inositol 1-phosphate(2-) → myo-inositol + hydrogenphosphate | cytosol | 3.1.3.25 | g.2253.peg.473 | -
Myo-Inositol 3-Phosphatase | Water + 1D-myo-inositol 3-phosphate(2-) → myo-inositol + hydrogenphosphate | cytosol | 3.1.3.25 | g.2253.peg.473 | -
Myo-Inositol 4-Phosphatase | Water + 1D-myo-inositol 4-phosphate(2-) → myo-inositol + hydrogenphosphate | cytosol | 3.1.3.25 | g.2253.peg.473 | -

Subsystem: Inositol phosphate metabolism